One subsystem of AGORA2 Vibrio sinaloensis AD032, a genome-scale metabolic model of Vibrio sinaloensis AD032, version 2.01: 5 reactions and 7 genes.

1. Sulfate adenyltransferase, EC 2.7.7.4
   ATP + GTP + Water + sulfate => 5-adenylyl sulfate(2-) + GDP + hydrogenphosphate + Diphosphate  (cytosol)
   Genes: RJ46_RS00595 and RJ46_RS00600
   MetaNetX MNXR69878

2. sulfite reductase (NADPH2), EC 1.8.2.2
   3 Water + Hydrogen sulfide + 3 Nicotinamide adenine dinucleotide phosphate <=> 5 proton + 3 Nicotinamide adenine dinucleotide phosphate - reduced + Sulfite  (cytosol)
   Genes: RJ46_RS16315 and RJ46_RS16320
   MetaNetX MNXR84247

3. Thiosulfate Sulfurtransferase, EC 2.8.1.1
   hydrogen cyanide + thiosulfate(2-) <=> proton + Sulfite + thiocyanate  (cytosol)
   Genes: RJ46_RS04370
   MetaNetX MNXR68599

4. AMP,sulfite:thioredoxin-disulfide oxidoreductase(adenosine-5-phosphosulfate-forming), EC 1.8.4.10
   Water + Phosphoadenosine phosphosulfate + Reduced thioredoxin => AMP + 2 proton + hydrogenphosphate + Sulfite + Oxidized thioredoxin  (cytosol)
   Genes: RJ46_RS16325 and unknown gene
   MetaNetX MNXR81713

5. Thioredoxin reductase (EC 1.8.1.9)
   proton + Nicotinamide adenine dinucleotide phosphate - reduced + Oxidized thioredoxin <=> Nicotinamide adenine dinucleotide phosphate + Reduced thioredoxin  (cytosol)
   Genes: RJ46_RS19710
   MetaNetX MNXR84310

Subsystem: Sulfur metabolism